One subsystem of Bacteroides pectinophilus ATCC 43243 (cgj-tang/MAMBO_MCMC_run), a genome-scale metabolic model of [Bacteroides] pectinophilus ATCC 43243: 7 reactions and 10 genes.
The model file names no subsystems; reactions are grouped by the subsystem or pathway that their identifiers have in BiGG, VMH, KEGG or MetaCyc, so a group may be only a fragment of its pathway.

reaction | equation | compartment | EC | gene rule | PMID
Methyltransferase | 5 Methyltetrahydropteroyltri L glutamate + S-Adenosyl-L-homocysteine + H+ <-> S-Adenosyl-L-methionine + Tetrahydropteroyltri L glutamate | cytosol | 2.1.1.- | 0000000.0.peg.1771 | -
S-adenosylhomocysteine nucleosidase reversible | S-Adenosyl-L-homocysteine + H2O <-> Adenine + S-Ribosyl-L-homocysteine | cytosol | 3.2.2.9 | (0000000.0.peg.1419 and 0000000.0.peg.1420) or (0000000.0.peg.1419 and 0000000.0.peg.1420) | -
5-MethyltetrahydrofolateL-homocysteine S-methyltransferase | 5-Methyltetrahydrofolate + L-homocysteine <-> H+ + L-methionine + 5,6,7,8-Tetrahydrofolate | cytosol | 2.1.1.13 | 483218.5.peg.2277 | -
5 methyltetrahydropteroyltriglutamate homocysteine S methyltransferase | 5 Methyltetrahydropteroyltri L glutamate + L-homocysteine -> L-methionine + Tetrahydropteroyltri L glutamate | cytosol | 2.1.1.14 | 483218.5.peg.1771 | -
Serine acetyltransferase (EC 2.3.1.30) | Acetyl-CoA + L-serine -> O-Acetyl-L-serine + CoA | cytosol | 2.3.1.30 | 483218.5.peg.1789 or 483218.5.peg.634 | -
cysteine synthase (Thiosulfate) | O-Acetyl-L-serine + Reduced thioredoxin + thiosulfate(2-) <-> acetate + L-cysteine + H+ + Sulfite + Oxidized thioredoxin | cytosol | 2.5.1.47 | 483218.5.peg.1781 | -
L-serine ammonia-lyase Glycine, serine and threonine metabolism EC:4.3.1.17 | L-serine -> Ammonium + pyruvate | cytosol | 4.3.1.17 | 0000000.0.peg.1395 and 0000000.0.peg.1396 | -

Subsystem: Methionine and cysteine metabolism